Valine, leucine and isoleucine biosynthesis in Arthrobacter aurescens (strain TC1)
Subsystem of Path2Models BMID000000140668, a genome-scale metabolic model of Arthrobacter aurescens (strain TC1). It holds 24 reactions and 31 genes.
The model assigns no subsystems; reactions are grouped by the KEGG pathway of their KEGG reaction, so a group may be only a fragment of its pathway. Arrows are two-way because the pipeline did not curate directions.

reaction | equation | compartment | EC | gene rule | PMID
MNXR15483_i: R03898 | H2O + citraconate(2-) <-> D-erythro-3-methylmalate(2-) | intracellular | 4.2.1.35 | AAur_2485 or AAur_2486 | -
MNXR14719_i: (2R,3S)-3-methylmalate:NAD+ oxidoreductase | NADH(2-) + CO(2) + 2-oxobutanoate <-> D-erythro-3-methylmalate(2-) + NAD(+) | intracellular | 1.1.1.85, 1.1.1.n5 | AAur_2498 | -
MNXR3132_i: 3-Isopropylmalate:NAD+ oxidoreductase | H(+) + NADH(2-) + (2S)-2-isopropyl-3-oxosuccinate(2-) <-> NAD(+) + (2R,3S)-3-isopropylmalate(2-) | intracellular | 1.1.1.85 | AAur_2498 or MetaCyc_GI59_2497_MONOMER | -
MNXR3133_i: 3-Isopropylmalate hydro-lyase | (2R,3S)-3-isopropylmalate(2-) <-> 2-isopropylmaleate(2-) + H2O | intracellular | 4.2.1.33 | AAur_2485 or AAur_2486 or MetaCyc_GI59_2484_MONOMER or MetaCyc_GI59_2485_MONOMER | -
MNXR3134_i: 2-Isopropylmalate hydro-lyase | (2S)-2-isopropylmalate(2-) <-> 2-isopropylmaleate(2-) + H2O | intracellular | 4.2.1.33 | AAur_2485 or AAur_2486 or MetaCyc_GI59_2484_MONOMER or MetaCyc_GI59_2485_MONOMER | -
MNXR5732_i: L-leucine:NAD+ oxidoreductase (deaminating) | H(+) + NADH(2-) + NH4(+) + 4-methyl-2-oxopentanoate <-> L-leucine zwitterion + H2O + NAD(+) | intracellular | 1.4.1.9 | AAur_2497 | -
MNXR31792_i: L-Leucine:2-oxoglutarate aminotransferase | 4-methyl-2-oxopentanoate + L-glutamate <-> L-leucine zwitterion + 2-oxoglutarate | intracellular | 2.6.1.42, 2.6.1.6, 2.6.1.67 | AAur_2497 or MetaCyc_GI59_2496_MONOMER | -
MNXR32586_i: L-Valine:2-oxoglutarate aminotransferase | 3-methyl-2-oxobutanoate + L-glutamate <-> L-valine zwitterion + 2-oxoglutarate | intracellular | 2.6.1.42, 2.6.1.6 | AAur_2497 or AAur_2813 or AAur_3618 or MetaCyc_GI59_2496_MONOMER | -
MNXR31743_i: L-Isoleucine:2-oxoglutarate aminotransferase | 2-oxoglutarate + L-isoleucine zwitterion <-> (S)-3-methyl-2-oxovalerate + L-glutamate | intracellular | 2.6.1.42, 2.6.1.67 | AAur_2497 or MetaCyc_GI59_2496_MONOMER | -
MNXR1536_i: (R)-2,3-Dihydroxy-3-methylpentanoate hydro-lyase | H2O + (S)-3-methyl-2-oxovalerate <-> (2R,3R)-2,3-dihydroxy-3-methylpentanoate | intracellular | 4.2.1.9 | AAur_0356 or AAur_2510 or MetaCyc_GI59_355_MONOMER or MetaCyc_GI59_2509_MONOMER | -
MNXR15892_i: (R)-2,3-Dihydroxy-3-methylpentanoate:NADP+ oxidoreductase (isomerizing) | H(+) + (R)-3-hydroxy-3-methyl-2-oxopentanoate + NADPH <-> (2R,3R)-2,3-dihydroxy-3-methylpentanoate + NADP(+) | intracellular | 1.1.1.86 | AAur_2507 | -
MNXR15675_i: (R)-2,3-Dihydroxy-3-methylbutanoate:NADP+ oxidoreductase (isomerizing) | H(+) + 3-hydroxy-3-methyl-2-oxobutanoate + NADPH <-> NADP(+) + 2,3-dihydroxy-3-methylbutanoate | intracellular | 1.1.1.86 | AAur_2507 | -
MNXR1535_i: 2,3-Dihydroxy-3-methylbutanoate hydro-lyase | 2,3-dihydroxy-3-methylbutanoate <-> H2O + 3-methyl-2-oxobutanoate | intracellular | 4.2.1.9 | AAur_0356 or AAur_2510 or MetaCyc_GI59_355_MONOMER or MetaCyc_GI59_2509_MONOMER | -
MNXR3135_i: acetyl-CoA:3-methyl-2-oxobutanoate C-acetyltransferase (thioester-hydrolysing, carboxymethyl-forming) | H2O + acetyl-CoA(4-) + 3-methyl-2-oxobutanoate <-> H(+) + CoA + (2S)-2-isopropylmalate(2-) | intracellular | 2.3.3.13, 4.1.3.12 | AAur_2225 or MetaCyc_GI59_2225_MONOMER | -
MNXR5342_i: L-Valine:pyruvate aminotransferase | 3-methyl-2-oxobutanoate + L-alanine zwitterion <-> L-valine zwitterion + pyruvate | intracellular | 2.6.1.66 | AAur_2813 or AAur_3618 or AAur_2497 | -
MNXR385_i: pyruvate:2-oxobutanoate acetaldehydetransferase (decarboxylating) | H(+) + 2-oxobutanoate + pyruvate <-> (S)-2-hydroxy-2-ethyl-3-oxobutanoate + CO(2) | intracellular | 2.2.1.6, 4.1.3.18 | AAur_0745 or AAur_1059 or AAur_2508 or AAur_2509 or MetaCyc_GI59_244_MONOMER or MetaCyc_GI59_745_MONOMER or MetaCyc_GI59_1059_MONOMER or MetaCyc_GI59_1979_MONOMER or MetaCyc_GI59_2507_MONOMER or MetaCyc_GI59_2508_MONOMER | -
MNXR15893_i: (S)-2-Aceto-2-hydroxybutanoate:NADP+ oxidoreductase (isomerizing) | (S)-2-hydroxy-2-ethyl-3-oxobutanoate <-> (R)-3-hydroxy-3-methyl-2-oxopentanoate | intracellular | 1.1.1.86, 5.4.99.3 | AAur_2507 | -
MNXR392_i: pyruvate:pyruvate acetaldehydetransferase (decarboxylating) | H(+) + 2 pyruvate <-> CO(2) + 2-acetyllactate | intracellular | 2.2.1.6, 4.1.3.18 | AAur_0745 or AAur_1059 or AAur_2508 or AAur_2509 or MetaCyc_GI59_244_MONOMER or MetaCyc_GI59_745_MONOMER or MetaCyc_GI59_1059_MONOMER or MetaCyc_GI59_1979_MONOMER or MetaCyc_GI59_2507_MONOMER or MetaCyc_GI59_2508_MONOMER | -
MNXR6714_i: 2-Acetolactate methylmutase | 3-hydroxy-3-methyl-2-oxobutanoate <-> 2-acetyllactate | intracellular | 1.1.1.86, 5.4.99.3 | AAur_2507 | -
MNXR3962_i: R01652 | H(+) + (2S)-2-isopropyl-3-oxosuccinate(2-) <-> CO(2) + 4-methyl-2-oxopentanoate | intracellular | 1.1.1.85 | AAur_2498 | -
MNXR14818_i: L-Valine:NAD+ oxidoreductase(deaminating) | H(+) + NADH(2-) + NH4(+) + 3-methyl-2-oxobutanoate <-> L-valine zwitterion + H2O + NAD(+) | intracellular | 1.4.1.23, 1.4.1.9 | AAur_2497 or AAur_2813 or AAur_3618 | -
MNXR14982_i: L-Isoleucine:NAD+ oxidoreductase(deaminating) | H2O + L-isoleucine zwitterion + NAD(+) <-> H(+) + NADH(2-) + NH4(+) + (S)-3-methyl-2-oxovalerate | intracellular | 1.4.1.9 | AAur_2497 | -
MNXR5058_i: L-threonine ammonia-lyase (2-oxobutanoate-forming) | NH4(+) + 2-oxobutanoate <-> L-threonine zwitterion | intracellular | 4.3.1.19 | AAur_1283 or AAur_3725 or MetaCyc_GI59_1283_MONOMER or MetaCyc_GI59_3724_MONOMER | -
MNXR7636_i: (R)-2-Methylmalate hydro-lyase | H2O + citraconate(2-) <-> D-citramalate(2-) | intracellular | 4.2.1.35 | AAur_2485 or AAur_2486 | -

Genes: AAur_1283, AAur_3725, MetaCyc_GI59_1283_MONOMER, MetaCyc_GI59_3724_MONOMER, AAur_2497, AAur_2813, AAur_3618, MetaCyc_GI59_2496_MONOMER, AAur_2485, AAur_2486, AAur_2498, AAur_2507, MetaCyc_GI59_2484_MONOMER, MetaCyc_GI59_2485_MONOMER, MetaCyc_GI59_2497_MONOMER, AAur_2225, MetaCyc_GI59_2225_MONOMER, AAur_0356, AAur_2510, MetaCyc_GI59_355_MONOMER, MetaCyc_GI59_2509_MONOMER, AAur_0745, AAur_1059, AAur_2508, AAur_2509, MetaCyc_GI59_244_MONOMER, MetaCyc_GI59_745_MONOMER, MetaCyc_GI59_1059_MONOMER, MetaCyc_GI59_1979_MONOMER, MetaCyc_GI59_2507_MONOMER, MetaCyc_GI59_2508_MONOMER